Cardiolipin Biosynthesis CL(10:0/i-15:0/i-18:0/a-21:0) (SMP0181610, PW183302)

Organism: Homo sapiens
Category: Metabolic

Summary
Cardiolipin (CL) is an important component of the inner mitochondrial membrane where it constitutes about 20% of the total lipid composition. It is essential for the optimal function of numerous enzymes that are involved in mitochondrial energy metabolism (Wikipedia). Cardiolipin biosynthesis occurs mainly in the mitochondria, but there also exists an alternative synthesis route for CDP-diacylglycerol that takes place in the endoplasmic reticulum. This second route may supplement this pathway. All membrane-localized enzymes are coloured dark green in the image. First, dihydroxyacetone phosphate (or glycerone phosphate) from glycolysis is used by the cytosolic enzyme glycerol-3-phosphate dehydrogenase [NAD(+)] to synthesize sn-glycerol 3-phosphate. Second, the mitochondrial outer membrane enzyme glycerol-3-phosphate acyltransferase esterifies an acyl-group to the sn-1 position of sn-glycerol 3-phosphate to form 1-acyl-sn-glycerol 3-phosphate (lysophosphatidic acid or LPA). Third, the enzyme 1-acyl-sn-glycerol-3-phosphate acyltransferase converts LPA into phosphatidic acid (PA or 1,2-diacyl-sn-glycerol 3-phosphate) by esterifying an acyl-group to the sn-2 position of the glycerol backbone. PA is then transferred to the inner mitochondrial membrane to continue cardiolipin synthesis. Fourth, magnesium-dependent phosphatidate cytidylyltransferase catalyzes the conversion of PA into CDP-diacylglycerol. Fifth, CDP-diacylglycerol--glycerol-3-phosphate 3-phosphatidyltransferase synthesizes phosphatidylglycerophosphate (PGP). Sixth, phosphatidylglycerophosphatase and protein-tyrosine phosphatase dephosphorylates PGP to form phosphatidylglycerol (PG). Last, cardiolipin synthase catalyzes the synthesis of cardiolipin by transferring a phosphatidyl group from a second CDP-diacylglycerol to PG. It requires a divalent metal cation cofactor.

Proteins
Glycerol-3-phosphate dehydrogenase [NAD(+)], cytoplasmic (GPD1, P21695); 1-Acyl-sn-glycerol-3-phosphate acyltransferase epsilon (AGPAT5, Q9NUQ2); Phosphatidate cytidylyltransferase 2 (CDS2, O95674); CDP-diacylglycerol--glycerol-3-phosphate 3-phosphatidyltransferase, mitochondrial (PGS1, Q32NB8); Phosphatidylglycerophosphatase and protein-tyrosine phosphatase 1 (PTPMT1, Q8WUK0); Cardiolipin synthase (CRLS1, Q9UJA2); Glycerol-3-phosphate acyltransferase

Genes in the diagram
GPAM

Metabolites
CDP-DG(i-18:0/a-21:0); Coenzyme A; Cytidine monophosphate; Cytidine triphosphate; Decanoyl-CoA; Dihydroxyacetone phosphate; Glycerol 3-phosphate; Hydrogen Ion; Isopentadecanoyl-CoA; LysoPA(10:0/0:0); NAD; NADH; PA(10:0/i-15:0); PG(16:0/16:0); Phosphate; Pyrophosphate; Water

Reactions among these elements
1. Dihydroxyacetone phosphate + NADH => Glycerol 3-phosphate + NAD; enzyme: Glycerol-3-phosphate dehydrogenase [NAD(+)], cytoplasmic (GPD1)
2. Decanoyl-CoA + Glycerol 3-phosphate => Coenzyme A + LysoPA(10:0/0:0); enzyme: Glycerol-3-phosphate acyltransferase (GPAM), glycerol-3-phosphate acyltransferase
3. LysoPA(10:0/0:0) + Isopentadecanoyl-CoA => Coenzyme A + PA(10:0/i-15:0); enzyme: 1-Acyl-sn-glycerol-3-phosphate acyltransferase epsilon

References
PMID 16678169, PMID 21173190, PMID 22409430, PMID 16460752, PMID 24549054, PMID 7772607, PMID 14702039, PMID 17974005